One subsystem of ecoli_k12-draft (kshitijtandon/fisabio-gapseq-workshop), a genome-scale metabolic model of an organism or community that the file does not name: 8 reactions and 10 genes.

reaction | equation | compartment | EC | gene rule | PMID
cytochrome oxidase bd (ubiquinol-8: 2 protons) (periplasm) | 2 H+ [cytosol] + 0.5 O2 [cytosol] + Ubiquinol-8 [cytosol] => H2O [cytosol] + 2 H+ [extracellular space] + Ubiquinone-8 [cytosol] | several | 7.1.1.7, 1.10.3.14 | (NP_415261.2 or NP_415497.1) and (NP_415262.1 or NP_415498.1) | -
ubiquinol oxidase | 4 H+ [cytosol] + O2 [cytosol] + 2 Ubiquinol-8 [cytosol] => 2 H2O [cytosol] + 4 H+ [extracellular space] + 2 Ubiquinone-8 [cytosol] | several | 7.1.1.7, 1.10.3.14 | (NP_415261.2 or NP_415497.1) and (NP_415262.1 or NP_415498.1) | -
fumarate reductase | Fumarate + Menaquinol 8 => Succinate + Menaquinone 8 | cytosol | 1.3.5.1 | (NP_415251.1 or NP_415252.1 or NP_418578.1) and NP_418575.1 and NP_418576.1 | -
fumarate reductase complex (i.e. FRD, involved in anaerobic respiration, repressed in aerobic respiration) | Succinate + Ubiquinone-8 => Fumarate + Ubiquinol-8 | cytosol | 1.3.5.1 | (NP_415251.1 or NP_415252.1 or NP_417069.1 or NP_418578.1) and NP_418575.1 and NP_418576.1 | -
fumarate reductase | Fumarate + 2-Demethylmenaquinol 8 => Succinate + 2-Demethylmenaquinone 8 | cytosol | 1.3.5.1 | (NP_415251.1 or NP_415252.1 or NP_418578.1) and NP_418575.1 and NP_418576.1 | -
Succinic dehydrogenase | Succinate + Ubiquinone-6 => Fumarate + Ubiquinol-6 | cytosol | 1.3.5.1 | (NP_415251.1 or NP_415252.1 or NP_417069.1 or NP_418578.1) and NP_418575.1 and NP_418576.1 | -
succinate dehydrogenase (menaquinol 7:0 proton) | Fumarate [cytosol] + mql7 [extracellular space] <=> Succinate [cytosol] + Menaquinone 7 [extracellular space] | several | 1.3.5.1 | (NP_415251.1 or NP_415252.1 or NP_418578.1) and NP_418575.1 and NP_418576.1 | -
succinate dehydrogenase (methylmenaquinol 7: 0proton) | Fumarate [cytosol] + methymenaquinol 7 [extracellular space] => Succinate [cytosol] + methylmenaquinone 7 [extracellular space] | several | 1.3.5.1 | (NP_415251.1 or NP_415252.1 or NP_418578.1) and NP_418575.1 and NP_418576.1 | -

Subsystem: succinate to cytochrome bd oxidase electron transfer